# Cardiolipin Biosynthesis CL(a-13:0/i-19:0/a-21:0/a-13:0) (SMP0047586, PW048492)

Organism: Homo sapiens
Category: Disease

## Summary
Cardiolipin (CL) is an important component of the inner mitochondrial membrane where it constitutes about 20% of the total lipid composition. It is essential for the optimal function of numerous enzymes that are involved in mitochondrial energy metabolism. (Wikipedia) Cardiolipin biosynthesis occurs mainly in the mitochondria, but there also exists an alternative synthesis route for CDP-diacylglycerol that takes place in the endoplasmic reticulum. This second route may supplement this pathway. All membrane-localized enzymes are coloured dark green in the image. First, dihydroxyacetone phosphate (or glycerone phosphate) from glycolysis is used by the cytosolic enzyme glycerol-3-phosphate dehydrogenase [NAD(+)] to synthesize sn-glycerol 3-phosphate. Second, the mitochondrial outer membrane enzyme glycerol-3-phosphate acyltransferase esterifies an acyl-group to the sn-1 position of sn-glycerol 3-phosphate to form 1-acyl-sn-glycerol 3-phosphate (lysophosphatidic acid or LPA). Third, the enzyme 1-acyl-sn-glycerol-3-phosphate acyltransferase converts LPA into phosphatidic acid (PA or 1,2-diacyl-sn-glycerol 3-phosphate) by esterifying an acyl-group to the sn-2 position of the glycerol backbone. PA is then transferred to the inner mitochondrial membrane to continue cardiolipin synthesis. Fourth, magnesium-dependent phosphatidate cytidylyltransferase catalyzes the conversion of PA into CDP-diacylglycerol. Fifth, CDP-diacylglycerol--glycerol-3-phosphate 3-phosphatidyltransferase synthesizes phosphatidylglycerophosphate (PGP). Sixth, phosphatidylglycerophosphatase and protein-tyrosine phosphatase dephosphorylates PGP to form phosphatidylglycerol (PG). Last, cardiolipin synthase catalyzes the synthesis of cardiolipin by transferring a phosphatidyl group from a second CDP-diacylglycerol to PG. It requires a divalent metal cation cofactor. Newly synthesized cardiolipins undergo remodeling, a process carried out by the enzyme tafazzin. A mutated tafazzin gene disrupts this post-synthetic remodeling and causes Barth syndrome (BTHS), an X-linked human disease (PMID: 16973164). BTHS patients seem to lack acyl specificity and consequently, many potential cardiolipin species can exist (PMID: 16226238).

## Reactions
1. NADH + Dihydroxyacetone phosphate + Hydrogen Ion => NAD + Glycerol 3-phosphate; catalysed by Glycerol-3-phosphate dehydrogenase [NAD(+)], cytoplasmic (GPD1)
2. Anteisotridecanoyl-CoA + Glycerol 3-phosphate => Coenzyme A + LPA(a-13:0/0:0); catalysed by Glycerol-3-phosphate acyltransferase 1, mitochondrial (GPAM)
3. LPA(a-13:0/0:0) + Isononadecanoyl-CoA => Coenzyme A + PA(a-13:0/i-19:0); catalysed by 1-acyl-sn-glycerol-3-phosphate acyltransferase epsilon (AGPAT5)
4. Cytidine triphosphate + PA(a-13:0/i-19:0) => CDP-DG(a-13:0/i-19:0) + Pyrophosphate; catalysed by Phosphatidate cytidylyltransferase 2 (CDS2); EC 2.7.7.41
5. CDP-DG(a-13:0/i-19:0) + Glycerol 3-phosphate => Cytidine monophosphate + PGP(a-13:0/i-19:0); catalysed by CDP-diacylglycerol--glycerol-3-phosphate 3-phosphatidyltransferase, mitochondrial (PGS1); EC 2.7.8.5
6. Water + PGP(a-13:0/i-19:0) => PG(a-13:0/i-19:0) + Phosphate; catalysed by Phosphatidylglycerophosphatase and protein-tyrosine phosphatase 1 (PTPMT1)
7. PG(a-13:0/i-19:0) + CDP-DG(a-21:0/a-13:0) => Cytidine monophosphate + CL(a-13:0/i-19:0/a-21:0/a-13:0); catalysed by Cardiolipin synthase (CRLS1)

## Linked pathways
Glycolysis via Dihydroxyacetone phosphate

## Proteins
Phosphatidate cytidylyltransferase 2 (CDS2, O95674); Cardiolipin synthase (CRLS1, Q9UJA2); CDP-diacylglycerol--glycerol-3-phosphate 3-phosphatidyltransferase, mitochondrial (PGS1, Q32NB8); Glycerol-3-phosphate acyltransferase 1, mitochondrial (GPAM, Q9HCL2); Glycerol-3-phosphate dehydrogenase [NAD(+)], cytoplasmic (GPD1, P21695); Phosphatidylglycerophosphatase and protein-tyrosine phosphatase 1 (PTPMT1, Q8WUK0); 1-acyl-sn-glycerol-3-phosphate acyltransferase epsilon (AGPAT5, Q9NUQ2)

## Metabolites
Anteisotridecanoyl-CoA; CDP-DG(a-13:0/i-19:0); CDP-DG(a-21:0/a-13:0); CL(a-13:0/i-19:0/a-21:0/a-13:0); Coenzyme A; Cytidine monophosphate; Cytidine triphosphate; Dihydroxyacetone phosphate; Glycerol 3-phosphate; Hydrogen Ion; Isononadecanoyl-CoA; LPA(a-13:0/0:0); NAD; NADH; PA(a-13:0/i-19:0); PG(a-13:0/i-19:0); PGP(a-13:0/i-19:0); Phosphate; Pyrophosphate; Water

## References
PMID 16678169, PMID 21173190, PMID 22409430, PMID 18238778, PMID 16460752, PMID 24549054, PMID 7772607, PMID 14702039, PMID 17974005